AGORA2 Escherichia coli 2788150: Terpenoid backbone biosynthesis
Organism: Escherichia coli 2788150
20 reactions and 16 genes.

- Glyceraldehyde 3-phosphate + H+ + Pyruvate => CO2 + 1-deoxy-D-xylulose 5-phosphate in the cytosol. 1-deoxy-D-xylulose 5-phosphate synthase (EC 4.1.3.37), encoded by 1116017.3.463.peg. MetaNetX MNXR55306.
- 1-deoxy-D-xylulose 5-phosphate + H+ + NADPH <=> 2-C-methyl-D-erythritol 4-phosphate + NADP+ in the cytosol. 1-deoxy-D-xylulose reductoisomerase, reversible (EC 1.1.1.267), encoded by EC2788150_RS23960 or WP_000811923.1. MetaNetX MNXR1818.
- 2-C-methyl-D-erythritol 4-phosphate + CTP + H+ => 4-(cytidine 5-diphospho)-2-C-methyl-D-erythritol + Diphosphate in the cytosol. 2-C-methyl-D-erythritol 4-phosphate cytidylyltransferase (EC 2.7.7.60), encoded by EC2788150_RS11240 or WP_000246136.1. MetaNetX MNXR69431.
- 4-(cytidine 5-diphospho)-2-C-methyl-D-erythritol + ATP => 2-phospho-4-(cytidine 5-diphospho)-2-C-methyl-D-erythritol + ADP + H+ in the cytosol. 4-(cytidine 5-diphospho)-2-C-methyl-D-erythritol kinase (EC 2.7.1.148), encoded by EC2788150_RS18520. MetaNetX MNXR1102.
- 2-phospho-4-(cytidine 5-diphospho)-2-C-methyl-D-erythritol => 2-C-methyl-D-erythritol 2,4-cyclodiphosphate + CMP in the cytosol. 2-C-methyl-D-erythritol 2,4-cyclodiphosphate synthase (EC 4.6.1.12), encoded by WP_001219242.1 or EC2788150_RS11245. MetaNetX MNXR3474.
- 2-C-methyl-D-erythritol 2,4-cyclodiphosphate + NADH => 1-hydroxy-2-methyl-2-(E)-butenyl 4-diphosphate + H2O + NAD+ in the cytosol. 2C-methyl-D-erythritol 2,4 cyclodiphosphate dehydratase (EC 1.17.7.1), encoded by EC2788150_RS12300. MetaNetX MNXR55700.
- 1-hydroxy-2-methyl-2-(E)-butenyl 4-diphosphate + H+ + NADH => Dimethylallyl diphosphate + H2O + NAD+ in the cytosol. 1-hydroxy-2-methyl-2-(E)-butenyl 4-diphosphate reductase (dmpp) (EC 1.17.1.2), encoded by WP_001721026.1 or EC2788150_RS24655. MetaNetX MNXR68731.
- Aspulvinone E + 2 Dimethylallyl diphosphate <=> Aspulvinone H + 2 Diphosphate in the cytosol. Dimethylallyl-diphosphate:aspulvinone-E dimethylallyltransferase, encoded by EC2788150_RS04460.
- 1-hydroxy-2-methyl-2-(E)-butenyl 4-diphosphate + H+ + NADPH <=> Dimethylallyl diphosphate + H2O + NADP+ in the cytosol. 4-hydroxy-3-methylbut-2-enyl diphosphate reductase (NADP), reversible (EC 1.17.1.2), encoded by EC2788150_RS24655 or WP_001721026.1. MetaNetX MNXR71767.
- Dimethylallyl diphosphate + Leachianone G <=> Diphosphate + Sophoraflavanone G in the cytosol. dimethylallyl-diphosphate:leachianone-G 2-dimethylallyltransferase, encoded by EC2788150_RS03825.
- Dimethylallyl diphosphate + Naringenin <=> Flavaprenin + Diphosphate in the cytosol. dimethylallyl-diphosphate:naringenin 8-dimethylallyltransferase, encoded by EC2788150_RS04970.
- 1-hydroxy-2-methyl-2-(E)-butenyl 4-diphosphate + H+ + NADH => H2O + Isopentenyl diphosphate + NAD+ in the cytosol. 1-hydroxy-2-methyl-2-(E)-butenyl 4-diphosphate reductase (ipdp) (EC 1.17.1.2), encoded by EC2788150_RS24655 or WP_001721026.1. MetaNetX MNXR55660.
- 2-trans,6-trans,10-trans-geranylgeranyl diphosphate(3-) + Isopentenyl diphosphate => all-trans-Pentaprenyl diphosphate + Diphosphate in the cytosol. geranylgeranyltranstransferase (EC 2.5.1.81), encoded by EC2788150_RS08655. MetaNetX MNXR71442.
- Isopentenyl diphosphate + all-trans-Pentaprenyl diphosphate => all-trans-Hexaprenyl diphosphate + Diphosphate in the cytosol. trans-pentaprenyltranstransferase (EC 2.5.1.90), encoded by EC2788150_RS08655. MetaNetX MNXR74519.
- all-trans-Hexaprenyl diphosphate + Isopentenyl diphosphate => all-trans-Heptaprenyl diphosphate + Diphosphate in the cytosol. trans-hexaprenyltranstransferase (EC 2.5.1.30), encoded by EC2788150_RS08655. MetaNetX MNXR69238.
- all-trans-Heptaprenyl diphosphate + Isopentenyl diphosphate => all-trans-Octaprenyl diphosphate + Diphosphate in the cytosol. all-trans-Heptaprenyltransferase (EC 2.5.1.90), encoded by EC2788150_RS08655. MetaNetX MNXR74518.
- Farnesyl diphosphate + 4 Isopentenyl diphosphate => all-trans-Heptaprenyl diphosphate + 4 Diphosphate in the cytosol. prenyl transferase (EC 2.5.1.30), no gene assigned.
- 1-hydroxy-2-methyl-2-(E)-butenyl 4-diphosphate + H+ + NADPH => H2O + Isopentenyl diphosphate + NADP+ in the cytosol. isopentenyl-diphosphateNAD(P)+ oxidoreductase (EC 1.17.1.2), encoded by WP_001721026.1 or EC2788150_RS24655. MetaNetX MNXR57060.
- H2O + O2 + Prenyl-L-cysteine => L-cysteine + Hydrogen peroxide + Prenal in the cytosol. S-prenyl-L-cysteine:oxygen oxidoreductase, encoded by WP_001305659.1.
- 4-hydroxybenzoate + all-trans-Nonaprenyl diphosphate; solanesyl diphosphate <=> Nonaprenyl-4-hydroxybenzoate + Diphosphate in the cytosol. solanesyl-diphosphate:4-hydroxybenzoate nonaprenyltransferase, encoded by EC2788150_RS04460.

Genes: EC2788150_RS18520, EC2788150_RS04460, WP_001721026.1, EC2788150_RS24655, EC2788150_RS23960, WP_000811923.1, 1116017.3.463.peg, EC2788150_RS08655, EC2788150_RS03825, EC2788150_RS12300, WP_001219242.1, EC2788150_RS11245, EC2788150_RS11240, WP_000246136.1, EC2788150_RS04970, WP_001305659.1